KBase model GCF_000165715.2: Nicotinate and nicotinamide metabolism
Organism: Rubinisphaera brasiliensis DSM 5305
11 reactions and 10 genes.
The model file names no subsystems; reactions are grouped by the subsystem or pathway that their identifiers have in BiGG, VMH, KEGG or MetaCyc, so a group may be only a fragment of its pathway.

reaction | equation | compartment | EC | gene rule | PMID
N-Ribosylnicotinamide:orthophosphate ribosyltransferase | Phosphate + N-Ribosylnicotinamide <-> H+ + Nicotinamide + Ribose 1-phosphate | cytosol | 2.4.2.1 | PLABR_RS00310 and PLABR_RS18275 | -
Nicotinate D-ribonucleoside:orthophosphate ribosyltransferase | Phosphate + Nicotinate D-ribonucleoside <-> H+ + Niacin + Ribose 1-phosphate | cytosol | 2.4.2.1 | PLABR_RS00310 and PLABR_RS18275 | -
Nicotinate D-ribonucleotide:diphosphate phosphoribosyltransferase | PRPP + Niacin -> PPi + Nicotinate ribonucleotide | cytosol | 2.4.2.11 | - | -
ATP:nicotinamide-nucleotide adenylyltransferase | ATP + Nicotinate ribonucleotide <-> PPi + Deamido-NAD | cytosol | 2.7.7.1, 2.7.7.18 | PLABR_RS03090 | -
Deamido-NAD+:L-glutamine amido-ligase (AMP-forming) | H2O + ATP + L-Glutamine + Deamido-NAD -> NAD + PPi + AMP + L-Glutamate + 2 H+ | cytosol | 6.3.5.1 | PLABR_RS06270 | -
deamido-NAD+:ammonia ligase (AMP-forming) | ATP + NH3 + Deamido-NAD -> NAD + PPi + AMP + 2 H+ | cytosol | 6.3.1.5, 6.3.5.1 | PLABR_RS06270 | -
NADPH:NAD+ oxidoreductase (B-specific) | NAD + NADPH <-> NADH + NADP | cytosol | 1.6.1.1, 1.6.1.2, 1.6.1.3 | PLABR_RS11500 and PLABR_RS13400 | -
ATP:NAD+ 2'-phosphotransferase | ATP + NAD <-> NADP + ADP + H+ | cytosol | 2.7.1.23 | PLABR_RS02575 | -
L-aspartate:oxygen oxidoreductase | O2 + L-Aspartate -> H2O2 + H+ + Iminoaspartate | cytosol | 1.4.3.16 | PLABR_RS13660 | -
glycerone phosphate:iminosuccinate alkyltransferase (cyclizing) | Glycerone-phosphate + Iminoaspartate -> 2 H2O + Phosphate + Quinolinate | cytosol | 2.5.1.72 | PLABR_RS23760 | -
Nicotinate-nucleotide:pyrophosphate phosphoribosyltransferase (carboxylating) | H+ + PRPP + Quinolinate -> CO2 + PPi + Nicotinate ribonucleotide | cytosol | 2.4.2.19 | PLABR_RS00475 | -